One subsystem of CC (cumbof/muODE), a genome-scale metabolic model of an organism or community that the file does not name: 44 reactions and 6 genes.

1. Succinyl-CoA:acetyl-CoA C-acyltransferase, EC 2.3.1.16, 2.3.1.9
   CoA + 3-Oxoadipyl-CoA -> Acetyl-CoA + Succinyl-CoA  (cytosol)
   Genes: CP102277_1_854 or CP102277_1_857
   KEGG R00829; MetaNetX MNXR94967

2. Acetyl-CoA:acetyl-CoA C-acetyltransferase, EC 2.3.1.16, 2.3.1.9
   2 Acetyl-CoA <-> CoA + Acetoacetyl-CoA  (cytosol)
   Genes: CP102277_1_854 or CP102277_1_857
   KEGG R00238; MetaNetX MNXR95194

3. (S)-3-Hydroxybutanoyl-CoA:NAD+ oxidoreductase, EC 1.1.1.35
   NAD + (S)-3-Hydroxybutyryl-CoA <-> H+ + NADH + Acetoacetyl-CoA  (cytosol)
   Genes: CP102277_1_859
   KEGG R01975; MetaNetX MNXR100541

4. acetyl-CoA:propanoyl-CoA 2-C-acetyltransferase, EC 2.3.1.16, 2.3.1.9
   Acetyl-CoA + Propionyl-CoA <-> CoA + 2-Methylacetoacetyl-CoA  (cytosol)
   Genes: CP102277_1_854 or CP102277_1_857
   KEGG R00927; MetaNetX MNXR95195

5. butanoyl-CoA:acetyl-CoA C-butanoyltransferase, EC 2.3.1.16, 2.3.1.9
   Acetyl-CoA + Butyryl-CoA <-> CoA + 3-Oxohexanoyl-CoA  (cytosol)
   Genes: CP102277_1_854 or CP102277_1_857
   KEGG R01177; MetaNetX MNXR95196

6. (S)-Hydroxyhexanoyl-CoA:NAD+ oxidoreductase, EC 1.1.1.35
   NAD + (S)-Hydroxyhexanoyl-CoA <-> H+ + NADH + 3-Oxohexanoyl-CoA  (cytosol)
   Genes: CP102277_1_859
   KEGG R04748; MetaNetX MNXR100543

7. Octanoyl-CoA:acetyl-CoA C-acyltransferase, EC 2.3.1.16, 2.3.1.9
   Acetyl-CoA + Octanoyl-CoA <-> CoA + 3-Oxodecanoyl-CoA  (cytosol)
   Genes: CP102277_1_854 or CP102277_1_857
   KEGG R03778; MetaNetX MNXR95198

8. (S)-Hydroxydecanoyl-CoA:NAD+ oxidoreductase, EC 1.1.1.35
   NAD + (S)-Hydroxydecanoyl-CoA <-> H+ + NADH + 3-Oxodecanoyl-CoA  (cytosol)
   Genes: CP102277_1_859
   KEGG R04743; MetaNetX MNXR100545

9. myristoyl-CoA:acetylCoA C-myristoyltransferase, EC 2.3.1.16, 2.3.1.9
   Acetyl-CoA + Myristoyl-CoA <-> CoA + 3-Oxopalmitoyl-CoA  (cytosol)
   Genes: CP102277_1_854 or CP102277_1_857
   KEGG R03991; MetaNetX MNXR95203

10. (S)-3-Hydroxyhexadecanoyl-CoA:NAD+ oxidoreductase, EC 1.1.1.35
   NAD + (S)-3-Hydroxyhexadecanoyl-CoA <-> H+ + NADH + 3-Oxopalmitoyl-CoA  (cytosol)
   Genes: CP102277_1_859
   KEGG R04737; MetaNetX MNXR100548

11. Decanoyl-CoA:acetyl-CoA C-acyltransferase, EC 2.3.1.16, 2.3.1.9
   Acetyl-CoA + Decanoyl-CoA <-> CoA + 3-Oxododecanoyl-CoA  (cytosol)
   Genes: CP102277_1_854 or CP102277_1_857
   KEGG R04742; MetaNetX MNXR95200

12. (S)-3-Hydroxydodecanoyl-CoA:NAD+ oxidoreductase, EC 1.1.1.35
   NAD + (S)-3-Hydroxydodecanoyl-CoA <-> H+ + NADH + 3-Oxododecanoyl-CoA  (cytosol)
   Genes: CP102277_1_859
   KEGG R04741; MetaNetX MNXR100546

13. Hexanoyl-CoA:acetyl-CoA C-acyltransferase, EC 2.3.1.16, 2.3.1.9
   Acetyl-CoA + Hexanoyl-CoA <-> CoA + 3-Oxooctanoyl-CoA  (cytosol)
   Genes: CP102277_1_854 or CP102277_1_857
   KEGG R04747; MetaNetX MNXR109092

14. (S)-Hydroxyoctanoyl-CoA:NAD+ oxidoreductase, EC 1.1.1.35
   NAD + (S)-Hydroxyoctanoyl-CoA <-> H+ + NADH + 3-Oxooctanoyl-CoA  (cytosol)
   Genes: CP102277_1_859
   KEGG R04745; MetaNetX MNXR100544

15. rxn03796, EC 2.3.1.16, 2.3.1.9
   CoA + Benzoyl acetyl-CoA <-> H+ + Acetyl-CoA + Benzoyl-CoA  (cytosol)
   Genes: CP102277_1_854 or CP102277_1_857
   KEGG R05506; MetaNetX MNXR109642

16. Acyl-CoA:acetyl-CoA C-acyltransferase, EC 2.3.1.16, 2.3.1.9
   Acetyl-CoA + Acyl-CoA <-> CoA + 3-Oxoacyl-CoA  (cytosol)
   Genes: CP102277_1_854 or CP102277_1_857
   KEGG R00391; MetaNetX MNXR100928

17. (3S)-3-Hydroxyacyl-CoA:NAD+ oxidoreductase, EC 1.1.1.35
   NAD + (S)-3-Hydroxyacyl-CoA <-> H+ + NADH + 3-Oxoacyl-CoA  (cytosol)
   Genes: CP102277_1_859
   KEGG R01778; MetaNetX MNXR100551

18. Lauroyl-CoA:acetyl-CoA C-acyltransferase, EC 2.3.1.16, 2.3.1.9
   Acetyl-CoA + Lauroyl-CoA <-> CoA + 3-Oxotetradecanoyl-CoA  (cytosol)
   Genes: CP102277_1_854 or CP102277_1_857
   KEGG R03858; MetaNetX MNXR95201

19. (S)-3-Hydroxytetradecanoyl-CoA:NAD+ oxidoreductase, EC 1.1.1.35
   H+ + NADH + 3-Oxotetradecanoyl-CoA -> NAD + (S)-3-Hydroxytetradecanoyl-CoA  (cytosol)
   Genes: CP102277_1_859
   KEGG R04739; MetaNetX MNXR100547

20. rxn07681, EC 2.3.1.16, 2.3.1.9
   Acetyl-CoA + OPC6-CoA <-> CoA + 3-Oxo-OPC8-CoA  (cytosol)
   Genes: CP102277_1_854 or CP102277_1_857
   KEGG R07891; MetaNetX MNXR111474

21. rxn07680, EC 1.1.1.35
   NAD + 3-Hydroxy-OPC8-CoA <-> H+ + NADH + 3-Oxo-OPC8-CoA  (cytosol)
   Genes: CP102277_1_859
   KEGG R07890; MetaNetX MNXR111473

22. rxn07685, EC 2.3.1.16, 2.3.1.9
   Acetyl-CoA + OPC4-CoA <-> CoA + 3-Oxo-OPC6-CoA  (cytosol)
   Genes: CP102277_1_854 or CP102277_1_857
   KEGG R07895; MetaNetX MNXR111478

23. rxn07684, EC 1.1.1.35
   NAD + 3-Hydroxy-OPC6-CoA <-> H+ + NADH + 3-Oxo-OPC6-CoA  (cytosol)
   Genes: CP102277_1_859
   KEGG R07894; MetaNetX MNXR111477

24. rxn07689, EC 2.3.1.16, 2.3.1.9
   Acetyl-CoA + (+)-7-Isojasmonic acid CoA <-> CoA + 3-Oxo-OPC4-CoA  (cytosol)
   Genes: CP102277_1_854 or CP102277_1_857
   KEGG R07899; MetaNetX MNXR111482

25. rxn07688, EC 1.1.1.35
   NAD + 3-Hydroxy-OPC4-CoA <-> H+ + NADH + 3-Oxo-OPC4-CoA  (cytosol)
   Genes: CP102277_1_859
   KEGG R07898; MetaNetX MNXR111481

26. rxn07727, EC 2.3.1.16, 2.3.1.9
   Acetyl-CoA + (4Z,7Z,10Z,13Z,16Z,19Z)-Docosahexaenoyl-CoA <-> CoA + (6Z,9Z,12Z,15Z,18Z,21Z)-3-Oxotetracosahexa-6,9,12,15,18,21-enoyl-CoA  (cytosol)
   Genes: CP102277_1_854 or CP102277_1_857
   KEGG R07937; MetaNetX MNXR111520

27. rxn07743, EC 2.3.1.16, 2.3.1.9
   Acetyl-CoA + (4Z,7Z,10Z,13Z,16Z)-Docosapentaenoyl-CoA <-> CoA + (6Z,9Z,12Z,15Z,18Z)-3-Oxotetracosapenta-6,9,12,15,18-enoyl-CoA  (cytosol)
   Genes: CP102277_1_854 or CP102277_1_857
   KEGG R07953; MetaNetX MNXR111536

28. 7-methyl-3-oxo-6-octenoyl-CoA:acetyl-CoA C-acyltransferase, EC 2.3.1.16, 2.3.1.9
   CoA + 7-Methyl-3-oxo-6-octenoyl-CoA <-> Acetyl-CoA + 5-Methylhex-4-enoyl-CoA  (cytosol)
   Genes: CP102277_1_854 or CP102277_1_857
   KEGG R08091; MetaNetX MNXR111670

29. 3-methylcrotonyl-CoA:acetyl-CoA C-acyltransferase, EC 2.3.1.16, 2.3.1.9
   CoA + 5-Methyl-3-oxo-4-hexenoyl-CoA <-> H+ + Acetyl-CoA + Dimethylacryloyl-CoA  (cytosol)
   Genes: CP102277_1_854 or CP102277_1_857
   KEGG R08095; MetaNetX MNXR111674

30. Glutaryl-CoA:(acceptor) 2,3-oxidoreductase (decarboxylating), EC 1.3.8.6
   H+ + FAD + Glutaryl-CoA -> CO2 + FADH2 + Crotonyl-CoA  (cytosol)
   Genes: CP102277_1_860
   KEGG R02487; MetaNetX MNXR100293

31. (S)-3-Hydroxybutanoyl-CoA hydro-lyase, EC 4.2.1.150
   (S)-3-Hydroxybutyryl-CoA <-> H2O + Crotonyl-CoA  (cytosol)
   Genes: CP102277_1_858
   KEGG R03026; MetaNetX MNXR97883

32. (3R)-3-Hydroxybutanoyl-CoA hydro-lyase, EC 4.2.1.150
   (R)-3-Hydroxybutanoyl-CoA <-> H2O + Crotonyl-CoA  (cytosol)
   Genes: CP102277_1_858
   KEGG R03027; MetaNetX MNXR107898

33. rxn03874, EC 4.2.1.150
   H2O + H+ + Crotonyl-CoA <-> 3-Hydroxybutanoyl-CoA  (cytosol)
   Genes: CP102277_1_858
   KEGG R05595; MetaNetX MNXR109706

34. Glutaconyl-1-CoA carboxy-lyase, EC 1.3.8.6
   Glutaconyl-1-CoA -> CO2 + Crotonyl-CoA  (cytosol)
   Genes: CP102277_1_1229 or CP102277_1_860
   KEGG R03028; MetaNetX MNXR107899

35. 3alpha,7alpha,24-trihydroxy-5beta-cholestanoyl-CoA:NAD+ oxidoreductase, EC 1.1.1.35
   NAD + 3alpha,7alpha,24-Trihydroxy-5beta-cholestanoyl-CoA <-> H+ + NADH + 3alpha,7alpha-Dihydroxy-5beta-24-oxocholestanoyl-CoA  (cytosol)
   Genes: CP102277_1_859
   KEGG R04810; MetaNetX MNXR109134

36. acetyl-CoA C-acyltransferase, putative / 3-ketoacyl-CoA thiolase, putative, EC 2.3.1.16, 2.3.1.9
   CoA + 3alpha,7alpha-Dihydroxy-5beta-24-oxocholestanoyl-CoA -> Propionyl-CoA + Chenodeoxyglycocholoyl-CoA  (cytosol)
   Genes: CP102277_1_854 or CP102277_1_857

37. 3alpha,7alpha,12alpha,24-tetrahydroxy-5beta-cholestanoyl-CoA:NAD+ oxidoreductase, EC 1.1.1.35
   NAD + 3alpha,7alpha,12alpha,24-Tetrahydroxy-5beta-cholestanoyl-CoA <-> H+ + NADH + 3alpha,7alpha,12alpha-Trihydroxy-5beta-24-oxocholestanoyl-CoA  (cytosol)
   Genes: CP102277_1_859
   KEGG R04812; MetaNetX MNXR109136

38. 3alpha,7alpha,12alpha,24-tetrahydroxy-5beta-cholestanoyl-CoA:NAD+ oxidoreductase, EC 1.1.1.35
   NAD + (24R,25R)-3alpha,7alpha,12alpha,24-Tetrahydroxy-5beta-cholestan-26- oyl-CoA <-> H+ + NADH + 3alpha,7alpha,12alpha-Trihydroxy-5beta-24-oxocholestanoyl-CoA  (cytosol)
   Genes: CP102277_1_859

39. (3S)-3-Hydroxyacyl-CoA:NAD+ oxidoreductase, EC 1.1.1.35
   NAD + (Hydroxymethylphenyl)succinyl-CoA <-> H+ + NADH + Benzoylsuccinyl-CoA  (cytosol)
   Genes: CP102277_1_859
   KEGG R05575; MetaNetX MNXR109693

40. (S)-3-hydroxyacyl-CoA:NAD+ oxidoreductase, EC 1.1.1.35
   H+ + NADH + 3-Oxoadipyl-CoA -> NAD + (3S)-3-Hydroxyadipyl-CoA  (cytosol)
   Genes: CP102277_1_859
   KEGG R06941; MetaNetX MNXR100555

41. 3-hydroxy-5-methylhex-4-enoyl-CoA:NAD+ oxidoreductase, EC 1.1.1.35
   NAD + 3-Hydroxy-5-methylhex-4-enoyl-CoA <-> H+ + NADH + 5-Methyl-3-oxo-4-hexenoyl-CoA  (cytosol)
   Genes: CP102277_1_859
   KEGG R08094; MetaNetX MNXR111673

42. 3-hydroxyacyl-CoA dehydrogenase (3-oxooctadecanoyl-CoA), EC 1.1.1.35
   NAD + (S)-3-Hydroxyoctadecanoyl-CoA -> H+ + NADH + 3-Oxostearoyl-CoA  (cytosol)
   Genes: CP102277_1_859

43. 3-ketoacyl-CoA thiolase, EC 2.3.1.16, 2.3.1.9
   CoA + 3-Oxostearoyl-CoA -> H+ + Acetyl-CoA + Palmitoyl-CoA  (cytosol)
   Genes: CP102277_1_854 or CP102277_1_857

44. 3-Hydroxy-2-methylpropanoate:NAD+ oxidoreductase, EC 1.1.1.35
   NAD + (2R)-3-hydroxy-2-methylpropanoate <-> H+ + NADH + (2S)-2-methyl-3-oxopropanoate  (cytosol)
   Genes: CP102277_1_859

Genes: CP102277_1_854, CP102277_1_857, CP102277_1_859, CP102277_1_860, CP102277_1_858, CP102277_1_1229

Subsystem: glutaryl-CoA degradation